A KEGG organism pathway
Organism: Clostridioides difficile 630Derm (Prokaryotes > Bacteria > Clostridia > Clostridioides)
Derived from the reference map by orthology, which does not show that the pathway is active here.

Reactions:
1-Hydroxymethylnaphthalene => 1-Naphthaldehyde. 1-Hydroxymethylnaphthalene + NAD+ <=> 1-Naphthaldehyde + NADH + H+ (R06917, EC 1.1.1.1). Catalysed by acetaldehyde dehydrogenase / alcohol dehydrogenase: adhE1 (CD630DERM_29660), adhE (CD630DERM_03340).
(2-Naphthyl)methanol => 2-Naphthaldehyde. (2-Naphthyl)methanol + NAD+ <=> 2-Naphthaldehyde + NADH + H+ (R06927, EC 1.1.1.1). Catalysed by acetaldehyde dehydrogenase / alcohol dehydrogenase: adhE1, adhE.

Compounds on the reference map, across all species:
Catechol; Succinyl-CoA; 2,5-Dihydroxybenzoate; Salicylate; Naphthalene; (2-Naphthyl)methanol; 2,3-Dihydroxytoluene; Naphthalene-1,2-diol; 1-Hydroxy-2-naphthoate; cis-1,2-Dihydronaphthalene-1,2-diol; Salicylaldehyde; trans-o-Hydroxybenzylidenepyruvate; 2-Hydroxychromene-2-carboxylate; 4-Methylcatechol; 1-Methylnaphthalene; cis-1,2-Dihydroxy-1,2-dihydro-8-methylnaphthalene; 1,2-Dihydroxy-8-methylnaphthalene; 2-Hydroxy-8-methylchromene-2-carboxylate; 2-Hydroxy-3-methylbenzalpyruvate; 3-Methylsalicylaldehyde; 3-Methylsalicylate; 1-Hydroxymethylnaphthalene; 1-Naphthaldehyde; 1-Naphthoic acid; cis-1,2-Dihydroxy-1,2-dihydro-8-carboxynaphthalene; 1,2-Dihydroxy-8-carboxynaphthalene; 2-Carboxy-2-hydroxy-8-carboxychromene; 2-Hydroxy-3-carboxybenzalpyruvate; 3-Formylsalicylic acid; 2-Hydroxyisophthalic acid; 2-Methylnaphthalene; 2-Naphthaldehyde; 4-Formylsalicylic acid; 2-Naphthoic acid; cis-1,2-Dihydroxy-1,2-dihydro-7-methylnaphthalene; 4-Methylsalicylate; cis-1,2-Dihydroxy-1,2-dihydro-7-hydroxymethylnaphthalene; 1,2-Dihydroxy-7-hydroxymethylnaphthalene; 2-Hydroxy-7-hydroxymethylchromene-2-carboxylate; 2-Hydroxy-4-hydroxymethylbenzalpyruvate; 4-Hydroxymethylsalicylaldehyde; 4-Hydroxymethylsalicylate; 4-Hydroxymethylcatechol; 5,6,7,8-Tetrahydro-2-naphthoic acid; cis-2-Carboxycyclohexyl-acetic acid; Decahydro-2-naphthoic acid; Tetralin; 2-Naphtylmethylsuccinic acid; Naphthyl-2-methyl-succinyl-CoA; Naphthyl-2-methylene-succinyl-CoA; Naphthyl-2-hydroxymethyl-succinyl CoA; Naphthyl-2-oxomethyl-succinyl-CoA; 2-Naphthoyl-CoA; 1,6-Naphthalenedisulfonic acid; 2,6-Naphthalenedisulfonic acid; 1,2-Dihydroxynaphthalene-6-sulfonate; (Z)-4-(2-Hydroxy-5-sulfonatophenyl)-2-oxo-3-butenoate; 5-Sulfosalicylate; 1-Naphthalenesulfonic acid; 2-Naphthalenesulfonic acid

Name of this pathway: Naphthalene degradation - Clostridioides difficile 630Derm
KEGG pathway pdf00626
Class: Metabolism > Xenobiotics biodegradation and metabolism

Related pathways:
Tyrosine metabolism; Benzoate degradation
